One subsystem of iCHO3K_cho_prod_generic_unblocked (LewisLabUCSD/iCHO3K), a genome-scale metabolic model of an organism or community that the file does not name: 3 reactions and 4 genes.
The model file names no subsystems; reactions are grouped by the subsystem or pathway that their identifiers have in BiGG, VMH, KEGG or MetaCyc, so a group may be only a fragment of its pathway.

reaction | equation | compartment | EC | gene rule | PMID
(2E, 6E)-Farnesyl Diphosphate Synthase | diphosphate + trans,trans,cis-geranylgeranyl diphosphate <-> dimethylallyl diphosphate + farnesyl diphosphate | cytosol | - | 100767405 or 100754883 | -
HMR 7328 | ((n-acetyl-d-glucosaminyl)5-(alpha-d-mannosyl)2-beta-d-mannosyl-diacetylchitobiosyl)-l-asparagine (protein) + udp-n-acetyl-d-glucosamine -> (glcnac)6 (man)3 (asn)1 + H+ + udp c9h11n2o12p2 | Golgi apparatus | - | 100760162 | -
Alpha-1, 6-Mannosyl-Glycoprotein 4-Beta-N-Acetylglucosaminyltransferase | (glcnac)6 (man)3 (asn)1 + udp-n-acetyl-d-glucosamine -> (glcnac)7 (man)3 (asn)1 + H+ + udp c9h11n2o12p2 | Golgi apparatus | - | 100760589 | -

Subsystem: N-glycan metabolism